Organism: Saccharomyces cerevisiae
Category: Metabolic

Reactions and transport
1. Hydrogen Ion + Glycerone phosphate + NADPH => NADP + Glycerol 3-phosphate
2. (2E)-Hexadecenoyl-CoA + Glycerol 3-phosphate => Coenzyme A + 1-palmitoylglycerol 3-phosphate; catalyst: Glycerol-3-phosphate O-acyltransferase (GPT2, SCT1)
3. Palmityl-CoA + 1-palmitoylglycerol 3-phosphate => Coenzyme A + PA(14:1(11Z)/18:1(9Z)); catalyst: oleoyl-CoA: lysophosphatidate acyltransferase (LOA1, ALE1, TGL4, SLC1, TGL5)
4. Transport: PA(14:1(11Z)/18:1(9Z)) [Endoplasmic Reticulum] => PA(14:1(11Z)/18:1(9Z)) [Mitochondrial Outer Membrane]; transporter: ERMES COMPLEX (MMM1, MDM12, MDM10, MDM34)
5. Transport: PA(14:1(11Z)/18:1(9Z)) [Mitochondrial Outer Membrane] => PA(14:1(11Z)/18:1(9Z)) [Inner Membrane]; transporter: Ups1/Mdm35p heterodimer (UPS1, MDM35)
6. Cytidine triphosphate + Hydrogen Ion + PA(14:1(11Z)/18:1(9Z)) => Pyrophosphate + CDP-DG(14:1(11Z)/18:1(9Z)); catalyst: Phosphatidate cytidylyltransferase (CDS1, TAM41); EC 2.7.7.41
7. CDP-DG(14:1(11Z)/18:1(9Z)) + Glycerol 3-phosphate => Cytidine monophosphate + Hydrogen Ion + PGP(14:1(11Z)/18:1(9Z)); catalyst: CDP-diacylglycerol--glycerol-3-phosphate 3-phosphatidyltransferase (PGS1); EC 2.7.8.5
8. Water + PGP(14:1(11Z)/18:1(9Z)) => PG(14:1(11Z)/18:1(9Z)) + Phosphate; catalyst: Phosphatidylglycerophosphatase GEP4, mitochondrial (GEP4); EC 3.1.3.27
9. CDP-DG(18:1(11Z)/18:1(9Z)) + PG(14:1(11Z)/18:1(9Z)) => Cytidine monophosphate + Hydrogen Ion + CL(14:1(11Z)/18:1(9Z)/18:1(11Z)/18:1(9Z)); catalyst: Cardiolipin synthase (CMP-forming) (CRD1); EC 2.7.8.41
10. CL(14:1(11Z)/18:1(9Z)/18:1(11Z)/18:1(9Z)) => CL(14:1(11Z)/18:1(9Z)/18:1(11Z)/18:1(9Z)) (the change is not specified)
11. CL(14:1(11Z)/18:1(9Z)/18:1(11Z)/18:1(9Z)) => 1-MLCL(0:0/16:0/16:0/16:0); catalyst: lipase Cldp1 (CENPK1137D_3078)
12. 1-MLCL(0:0/16:0/16:0/16:0) => 2-MLCL(16:0/16:0/16:0/0:0)
13. 2-MLCL(16:0/16:0/16:0/0:0) => 2-MLCL(16:0/16:0/16:0/0:0) (the change is not specified)
14. 2-MLCL(16:0/16:0/16:0/0:0) => CL(14:1(11Z)/18:1(9Z)/18:1(11Z)/18:1(9Z)); catalyst: transacylase Taz1p (CENPK1137D_1833)

Proteins
Glycerol-3-phosphate O-acyltransferase 2 (GPT2, P36148); Glycerol-3-phosphate O-acyltransferase 1 (SCT1, P32784); acyl-CoA:lyso-phospholipid acyltransferase (ALE1, Q08548); Probable 1-acyl-sn-glycerol-3-phosphate acyltransferase (SLC1, P33333); Lipase 4 (TGL4, P36165); Lysophosphatidic acid:oleoyl-CoA acyltransferase 1 (LOA1, Q06508); Lipase 5 (TGL5, Q12043); CDP-diacylglycerol--glycerol-3-phosphate 3-phosphatidyltransferase (PGS1, P25578); Phosphatidate cytidylyltransferase, mitochondrial (TAM41, P53230); Phosphatidylglycerophosphatase GEP4, mitochondrial (GEP4, P38812); Protein UPS1, mitochondrial (UPS1, Q05776); Mitochondrial distribution and morphology protein 34 (MDM34, P53083); Phosphatidate cytidylyltransferase (CDS1, P38221); Mitochondrial distribution and morphology protein 35 (MDM35, O60200); Maintenance of mitochondrial morphology protein 1 (MMM1, P41800); Mitochondrial distribution and morphology protein 10 (MDM10, P18409); Mitochondrial distribution and morphology protein 12 (MDM12, Q92328); Cardiolipin synthase (CMP-forming) (CRD1, Q07560); lipase Cldp1 (CENPK1137D_3078, N1P9W4); transacylase Taz1p (CENPK1137D_1833, N1NWI7)

Metabolites
(2E)-Hexadecenoyl-CoA; 1-MLCL(0:0/16:0/16:0/16:0); 1-palmitoylglycerol 3-phosphate; 2-MLCL(16:0/16:0/16:0/0:0); CDP-DG(14:1(11Z)/18:1(9Z)); CDP-DG(18:1(11Z)/18:1(9Z)); CL(14:1(11Z)/18:1(9Z)/18:1(11Z)/18:1(9Z)); Coenzyme A; Cytidine monophosphate; Cytidine triphosphate; Glycerol 3-phosphate; Glycerone phosphate; Hydrogen Ion; NADP; NADPH; PA(14:1(11Z)/18:1(9Z)); PG(14:1(11Z)/18:1(9Z)); PGP(14:1(11Z)/18:1(9Z)); Palmityl-CoA; Phosphate; Pyrophosphate; Water

Description
The biosynthesis of cardiolipin (CL) begins in the endoplasmic reticulum. Glycerone phosphate interacts with an NADPH resulting in the release of NADP and glycerol 3-phosphate. Glycerol 3-phosphate reacts with glycerol-3-phosphate O-acyltransferase resulting in the release of 1-acyl-sn-glycerol 3-phosphate (lysophosphatidic acid or LysoPA). The resulting compound reacts with an acyl-CoA via lysophosphatidate acyltransferase, resulting in the release of a phosphatidic acid (PA or 1,2-diacyl-sn-glycerol 3-phosphate). Phosphatidic acid is transported to the mitochondrial outer membrane. Once in, it gets transported into the mitochondrial inner membrane. The phosphatidic acid reacts with cytidine triphosphate through a phosphatidate cytidyltransferase resulting in the release of a CDP-diacylglycerol (CDP-DG). The resulting compound reacts with a glycerol 3-phosphate through a CDP-diacylglycerol-glycerol-3-phosphate 3-phosphatidyltransferase resulting in the release of cytidine monophosphate and phosphatidylglycerophosphate (PGP). PGP reacts with phosphatidylglycerophosphatase GEP4 resulting in the release of phosphatidylglycerol (PG). PG reacts with a CDP-DG through a cardiolipin synthase resulting in the release of CL and cytidine monophosphate. Cardiolipin remodelling begins with the removal of an acyl chain to form 1-monolysocardiolipin (1-MLCL) via the lipase Cld1p. This is followed by the enzyme Taz1p transferring an acyl chain from a phospholipid (e.g. phosphatidylcholine) to reform cardiolipin.

Pathway: Cardiolipin Biosynthesis CL(14:1(11Z)/18:1(9Z)/18:1(11Z)/18:1(9Z)) (SMP0009443, PW010301)